A KEGG organism pathway
Organism: Lactococcus lactis subsp. cremoris NZ9000 (Prokaryotes > Bacteria > Bacilli > Lactococcus)
The steps and any description are KEGG's general ones. This genome's genes are matched to them by orthology.

Reactions
* Carbamoyl phosphate => Carbamate. ATP + Carbamate <=> ADP + Carbamoyl phosphate (R01395, EC 2.7.2.2). Catalysed by carbamate kinase: LLNZ_11925, LLNZ_11930.
* Ammonia => L-Glutamine. ATP + L-Glutamate + Ammonia <=> ADP + Orthophosphate + L-Glutamine (R00253, EC 6.3.1.2). Catalysed by glutamine synthetase: LLNZ_12835.
* L-Glutamate <=> Ammonia. L-Glutamate + NADP+ + H2O <=> 2-Oxoglutarate + Ammonia + NADPH + H+ (R00248, EC 1.4.1.13). Catalysed by glutamate synthase (NADPH) large chain: LLNZ_06090; glutamate synthase (NADPH) small chain: gltD (LLNZ_06095).
* L-Glutamine => L-Glutamate. 2 L-Glutamate + NADP+ <=> L-Glutamine + 2-Oxoglutarate + NADPH + H+ (R00114, EC 1.4.1.13). Catalysed by glutamate synthase (NADPH) large chain: LLNZ_06090; glutamate synthase (NADPH) small chain: gltD.

This pathway is Nitrogen metabolism - Lactococcus lactis subsp. cremoris NZ9000.
KEGG pathway lln00910
Class: Metabolism > Energy metabolism
